One subsystem of filtered-Reactions.tbl (DriesClose/Validation-PaRMMoSaHN), a genome-scale metabolic model of an organism or community that the file does not name: 20 reactions and 9 genes.

reaction | equation | compartment | EC | gene rule | PMID
Ethanol:NAD+ oxidoreductase | NAD + Ethanol <=> H+ + NADH + Acetaldehyde | cytosol | 1.1.1.1 | BPNJPA_00800 | -
Glycerol:NAD+ oxidoreductase | NAD + Glycerol <=> H+ + NADH + D-Glyceraldehyde | cytosol | 1.1.1.1 | BPNJPA_00280 or BPNJPA_00800 or BPNJPA_09320 or BPNJPA_12300 | -
L-Leucine:2-oxoglutarate aminotransferase | 2-Oxoglutarate + L-Leucine <=> L-Glutamate + 4MOP | cytosol | 2.6.1.42 | BPNJPA_04765 | -
L-Valine:2-oxoglutarate aminotransferase | 2-Oxoglutarate + L-Valine <=> L-Glutamate + 3-Methyl-2-oxobutanoate | cytosol | 2.6.1.42 | BPNJPA_04765 | -
L-Isoleucine:2-oxoglutarate aminotransferase | 2-Oxoglutarate + L-Isoleucine <=> L-Glutamate + 3MOP | cytosol | 2.6.1.42 | BPNJPA_04765 | -
Retinol:NAD+ oxidoreductase | NAD + Retinol <=> H+ + NADH + Retinal | cytosol | 1.1.1.1 | BPNJPA_00800 | -
Propane-1,3-diol:NAD+ 1-oxidoreductase | H+ + NADH + Propanal <=> NAD + Optal | cytosol | 1.1.1.1 | BPNJPA_00800 or BPNJPA_01710 or BPNJPA_01715 or BPNJPA_07535 or BPNJPA_14555 | -
Phenylethylalcohol:NAD+ oxidoreductase | NAD + 2-phenylethanol <=> H+ + NADH + alpha-Tolualdehyde | cytosol | 1.1.1.1 | BPNJPA_00800 | -
4-Hydroxyphenylethanol:NAD+ oxidoreductase | NAD + Tyrosol <=> H+ + NADH + 4-Hydroxyphenylacetaldehyde | cytosol | 1.1.1.1 | BPNJPA_00800 | -
rxn03282 | NAD + 5beta-Cholestane-3alpha,7alpha,26-triol <=> H+ + NADH + 3alpha,7alpha-Dihydroxy-5beta-cholestan-26-al | cytosol | 1.1.1.1 | BPNJPA_00800 | -
3,4-Dihydroxyphenylethyleneglycol:NAD+ oxidoreductase | NAD + 3,4-Dihydroxyphenylethyleneglycol <=> H+ + NADH + 3,4-Dihydroxymandelaldehyde | cytosol | 1.1.1.1 | BPNJPA_00800 | -
3-Methylbutanol:NAD(P) oxidoreductase | NAD + Isoamyl alcohol <=> H+ + NADH + 3-Methylbutanal | cytosol | 1.1.1.1 | BPNJPA_00800 | -
1-hydroxymethylnaphthalene:NAD+ oxidoreductase | NAD + 1-Naphthalenemethanol <=> H+ + NADH + 1-Naphthaldehyde | cytosol | 1.1.1.1 | BPNJPA_00800 | -
(2-naphthyl)methanol:NAD+ oxidoreductase | NAD + (2-Naphthyl)methanol <=> H+ + NADH + 2-Naphthaldehyde | cytosol | 1.1.1.1 | BPNJPA_00800 | -
Trichloroethanol:NAD+ oxidoreductase | H+ + NADH + Chloral hydrate => H2O + NAD + Trichloroethanol | cytosol | 1.1.1.1 | BPNJPA_00800 | -
alcophosphamide:NAD+ oxidoreductase | H+ + NADH + Aldophosphamide <=> NAD + Alcophosphamide | cytosol | 1.1.1.1 | BPNJPA_00800 | -
2-phenyl-1,3-propanediol monocarbamate:NAD+ oxidoreductase | NAD + 2-Phenyl-1,3-propanediol monocarbamate <=> H+ + NADH + 3-Carbamoyl-2-phenylpropionaldehyde | cytosol | 1.1.1.1 | BPNJPA_00800 | -
4-hydroxy-5-phenyltetrahydro-1,3-oxazin-2-one:NAD+ oxidoreductase | NAD + 4-Hydroxy-5-phenyltetrahydro-1,3-oxazin-2-one <=> H+ + NADH + 5-Phenyl-1,3-oxazinane-2,4-dione | cytosol | 1.1.1.1 | BPNJPA_00800 | -
trans-3-Chloro-2-propene-1-ol:NAD+ oxidoreductase | NAD + trans-3-Chloro-2-propene-1-ol <=> H+ + NADH + 3-Chloroallyl aldehyde | cytosol | 1.1.1.1 | BPNJPA_00800 | -
cis-3-Chloro-2-propene-1-ol:NAD+ oxidoreductase | NAD + cis-3-Chloro-2-propene-1-ol <=> H+ + NADH + cis-3-Chloroallyl aldehyde | cytosol | 1.1.1.1 | BPNJPA_00800 | -

Subsystem: L-leucine degradation III